One subsystem of Lactobacillus sakei strain RI-394 (Tjmoutinho/Lactobacillus), a genome-scale metabolic model of Latilactobacillus sakei: 5 reactions and 5 genes.
The model file names no subsystems; reactions are grouped by the subsystem or pathway that their identifiers have in BiGG, VMH, KEGG or MetaCyc, so a group may be only a fragment of its pathway.

- H2O + 5-Methylthioadenosine <-> Adenine + 5-Methylthio-D-ribose in the cytosol. Methylthioadenosine methylthioribohydrolase (EC 3.2.2.16, 3.2.2.9), encoded by 1599__SBML_DOT%SBML_DOT__peg_._1033 and 1599__SBML_DOT%SBML_DOT__peg_._1033.
- H2O + S-Adenosyl-homocysteine <-> Adenine + S-Ribosylhomocysteine in the cytosol. S-Adenosyl-L-homocysteine homocysteinylribohydrolase (EC 3.2.2.9), encoded by 1599__SBML_DOT%SBML_DOT__peg_._1033 and 1599__SBML_DOT%SBML_DOT__peg_._1033.
- H2O + ATP + L-Methionine -> Phosphate + PPi + S-Adenosyl-L-methionine + H+ in the cytosol. ATP:L-methionine S-adenosyltransferase (EC 2.5.1.6), encoded by 1599__SBML_DOT%SBML_DOT__peg_._1179.
- NAD + 3-Mercaptolactate <-> NADH + H+ + Mercaptopyruvate in the cytosol. 3-Mercaptolactate:NAD+ oxidoreductase (EC 1.1.1.27), encoded by 1599__SBML_DOT%SBML_DOT__peg_._1416 or 1599__SBML_DOT%SBML_DOT__peg_._1466.
- H2O + S-Adenosyl-homocysteine <-> Homocysteine + Adenosine in the cytosol. S-Adenosyl-L-homocysteine hydrolase (EC 3.3.1.1), encoded by 1599__SBML_DOT%SBML_DOT__peg_._1826.

Genes: 1599__SBML_DOT%SBML_DOT__peg_._1033, 1599__SBML_DOT%SBML_DOT__peg_._1179, 1599__SBML_DOT%SBML_DOT__peg_._1416, 1599__SBML_DOT%SBML_DOT__peg_._1466, 1599__SBML_DOT%SBML_DOT__peg_._1826

Subsystem: Cysteine and methionine metabolism